Path2Models BMID000000141702: Novobiocin biosynthesis
Organism: Neisseria gonorrhoeae (strain ATCC 700825 / FA 1090)
2 reactions and 5 genes.
The model assigns no subsystems; reactions are grouped by the KEGG pathway of their KEGG reaction, so a group may be only a fragment of its pathway. Arrows are two-way because the pipeline did not curate directions.

- 2-oxoglutarate + L-tyrosine zwitterion <-> 3-(4-hydroxyphenyl)pyruvate + L-glutamate in the intracellular. L-tyrosine:2-oxoglutarate aminotransferase (EC 2.6.1.1, 2.6.1.5, 2.6.1.57, 2.6.1.9), encoded by NGO1452 or NGO1241 or NGO1329.
- prephenate + NAD(+) <-> NADH(2-) + CO(2) + 3-(4-hydroxyphenyl)pyruvate in the intracellular. Prephenate:NAD+ oxidoreductase(decarboxylating) (EC 1.3.1.12, 1.3.1.43, 1.3.1.52), encoded by NGO1515 or MetaCyc_GI2G_1419_MONOMER.

Genes: NGO1452, NGO1241, NGO1329, NGO1515, MetaCyc_GI2G_1419_MONOMER